A KEGG organism pathway
Organism: Candidatus Phytoplasma solani (Prokaryotes > Bacteria > Mycoplasmatota > Phytoplasma)
The steps and any description are KEGG's general ones. This genome's genes are matched to them by orthology.
Only part of this genome's gene assignments is listed here.

Reactions:
alpha-D-Glucose 6-phosphate <=> D-Fructose 6-phosphate (R13199, EC 5.3.1.9). Catalysed by glucose-6-phosphate isomerase: pgi (S284_03820).

This pathway is Biosynthesis of nucleotide sugars - Candidatus Phytoplasma solani.
KEGG pathway psol01250
Class: Pathway map
